AGORA2 Salmonella enterica subsp enterica serovar Agona str 31 H 09, a genome-scale metabolic model of Salmonella enterica subsp enterica serovar Agona str 31 H 09: subsystems with one or two reactions

Toluene degradation
1. (3S)-3-Hydroxyacyl-CoA:NAD+ oxidoreductase
   (Hydroxymethylphenyl)succinyl-CoA + NAD+ ⇌ Benzoylsuccinyl-CoA + H+ + NADH  (cytosol)
   Genes: SA31_RS25370 or SA31_RS07635
2. 4-Carboxymethyl-4-methylbut-2-en-1,4-olide methylmutase
   4-Methylmuconolactone ⇌ 3-Methylmuconolactone  (cytosol)
   Genes: WP_000098736.1

Carbon fixation pathways in prokaryotes
1. 3-Hydroxypropionyl-CoA hydro-lyase
   3-hydroxypropanoyl-CoA(4-) ⇌ H2O + acryloyl-CoA(4-)  (cytosol)
   Genes: (SA31_RS07635 or SA31_RS25370) or (SA31_RS17025 or WP_001069128.1)

alpha-Linolenic acid metabolism
1. 8-[(1R,2R)-3-oxo-2-{(Z)-pent-2-enyl}cyclopentyl]octanoate:NADP+ 4-oxidoreductase
   8-[(1R,2R)-3-Oxo-2-{(Z)-pent-2-enyl}cyclopentyl]octanoate + NADP+ ⇌ 9(S),13(S)-12-Oxo-PDA + H+ + NADPH  (cytosol)
   Genes: WP_000814346.1

Glycine, serine and threonine metabolism
1. 2-Aminobut-2-enoate aminohydrolase (spontaneous)
   2-Aminobut-2-enoate + H2O ⇌ 2-Oxobutanoate + Ammonium  (cytosol)
   Genes: SA31_RS16710

Phosphonate and phosphinate metabolism
1. 2 aminoethylphosphonate pyruvate transaminase, EC 2.6.1.37
   (2-Aminoethyl)phosphonate + Pyruvate → L-alanine + Phosphonoacetaldehyde  (cytosol)
   Genes: SA31_RS10855

Atrazine degradation
1. biuret amidohydrolase
   Biuret + H2O ⇌ Allophanate + Ammonium  (cytosol)
   Genes: SA31_RS27695 or WP_000114987.1
2. Biuret amidohydrolase
   Biuret + H2O + H+ ⇌ CO2 + Ammonium + Urea  (cytosol)
   Genes: SA31_RS27695 or WP_000114987.1

Transport, extracellular
1. Benzamide diffusion extracellular to periplasm
   Benzamide [extracellular space] ⇌ Benzamide [periplasm]

Benzoate degradation
1. 1,2-dihydrodihydroxybenzoate dehydrogenase, EC 1.3.1.25
   cis-1,2-dihydroxycyclohexa-3,5-diene-1-carboxylate + NAD+ → Catechol + CO2 + H+ + NADH  (cytosol)
   Genes: WP_001112174.1
2. 4-Carboxy-2-hydroxymuconate semialdehyde Hydrolase
   4-Carboxy-2-hydroxymuconate semialdehyde + H2O ⇌ 4-Carboxy-2-oxo-4-pentenoate + Formate + H+  (cytosol)
   Genes: WP_001098923.1 or SA31_RS21910

C5-branched dibasic acid metabolism
1. (3S)-citryl-CoA oxaloacetate-lyase (acetyl-CoA-forming)
   (3S)-Citryl-CoA ⇌ Acetyl-CoA + H+ + Oxaloacetate  (cytosol)
   Genes: SA31_RS20550 or WP_000478653.1

Oxidative phosphorylation
1. Cytochrome c peroxidase, EC 1.11.1.5
   2 Ferrocytochrome C + Hydrogen peroxide + 2 H+ → 2 Ferricytochrome c + 2 H2O  (cytosol)
   Genes: WP_000724476.1
2. Inorganic Diphosphatase, EC 3.6.1.1
   H2O + Diphosphate → H+ + 2 phosphate  (cytosol)
   Genes: (SA31_RS26820 or WP_000055079.1) or WP_001231950.1

Biosynthesis of siderophore group nonribosomal peptides
1. isochorismatase, EC 3.3.2.1
   H2O + Isochorismate → 2,3-Dihydro-2,3-dihydroxybenzoate + Pyruvate  (cytosol)
   Genes: SA31_RS10095 or WP_001007164.1
2. 2,3-dihydro-2,3-dihydroxybenzoate dehydrogenase, EC 1.3.1.28
   2,3-Dihydro-2,3-dihydroxybenzoate + NAD+ ⇌ 2,3-Dihydroxybenzoate + H+ + NADH  (cytosol)
   Genes: SA31_RS10090

Nicotine degradation
1. 2,6-dihydroxypseudooxynicotine hydrolase
   2,6-Dihydroxypseudooxynicotine + H2O ⇌ 2,6-Dihydroxypyridine + 4-Methylaminobutyrate + H+  (cytosol)
   Genes: WP_001098923.1 or SA31_RS21910
2. 2,3-Dimethylmalate pyruvate-lyase
   2,3-Dimethylmalate ⇌ Propionate + Pyruvate  (cytosol)
   Genes: WP_000640013.1

tRNA Charging
1. glutamyl-tRNA reductase, EC 1.2.1.70
   L-Glutamyl-tRNA(Glu) + H+ + NADPH → L-Glutamate 1-semialdehyde + NADP+ + tRNA (Glu)  (cytosol)
   Genes: SA31_RS17505 or WP_000173208.1
2. Glutamyl-tRNA synthetase, EC 6.1.1.17
   ATP + L-glutamate + tRNA (Glu) → AMP + L-Glutamyl-tRNA(Glu) + Diphosphate  (cytosol)
   Genes: SA31_RS07760

Inorganic ion metabolism
1. Hg:NADP+ oxidoreductase
   Mercury + NADP+ ⇌ H+ + Hg2+ + NADPH  (cytosol)
   Genes: SA31_RS21785

Xylene degradation
1. 2-Hydroxy-6-oxo-7-methylocta-2,4-dienoate acylhydrolase
   2-Hydroxy-6-oxo-7-methylocta-2,4-dienoate + H2O ⇌ H+ + Isobutyrate, 2-Methylpropanoate + 2-Oxopent-4-enoate  (cytosol)
   Genes: SA31_RS21910 or WP_001098923.1
2. 2-hydroxymuconic semi-aldehyde (m-xylene)
   Acetate + H+ + 2-Oxopent-4-enoate ⇌ 2-Hydroxy-6-oxo-hept-2,4-dienoate + H2O  (cytosol)
   Genes: SA31_RS21910 or WP_001098923.1

Arachidonic acid metabolism
1. Glutathione Peroxidase, EC 1.11.1.9
   5(S)-HPETE(1-) + 2 Reduced glutathione → 5(S)-HETE + Oxidized glutathione + H2O  (cytosol)
   Genes: SA31_RS12595 or WP_001181566.1

Histone phosphorylation
1. [Protein]-L-serine epimerase
   Protein serine ⇌ [Protein]-D-serine  (cytosol)
   Genes: SA31_RS23475 or WP_000201803.1
2. ATP:protein-L-histidine N(pi)-phosphotransferase
   ATP + Protein histidine → ADP + H+ + Protein N-pros-phosphohistidine  (cytosol)
   Genes: SA31_RS07390 or WP_000095689.1 or SA31_RS24850

Limonene and pinene degradation
1. cis-2-Methyl-5-isopropylhexa-2,5-dienal dehydrogenase
   cis-2-Methyl-5-isopropylhexa-2,5-dienal + H2O + NAD+ ⇌ cis-2-Methyl-5-isopropylhexa-2,5-dienoic acid + 2 H+ + NADH  (cytosol)
   Genes: WP_001289141.1 or WP_000799940.1 or SA31_RS14660
2. trans-2-Methyl-5-isopropylhexa-2,5-dienal dehydrogenase
   H2O + NAD+ + trans-2-Methyl-5-isopropylhexa-2,5-dienal ⇌ 2 H+ + NADH + trans-2-Methyl-5-isopropylhexa-2,5-dienoic acid  (cytosol)
   Genes: SA31_RS14660 or WP_000799940.1 or WP_001289141.1

Naphthalene degradation
1. Spore photoproduct lyase (EC 4.1.99.-)
   2-Methylnaphthalene + Fumarate → Naphthyl-2-methyl-succinic acid  (cytosol)
   Genes: WP_001076978.1
2. Acetyl-CoA:acetoacetyl-CoA transferase, alpha subunit (EC 2.8.3.8), EC 2.8.3.-
   Naphthyl-2-methyl-succinic acid + Succinyl-CoA ⇌ Naphthyl-2-methyl-succinyl-CoA + Succinate  (cytosol)
   Genes: SA31_RS12515 and SA31_RS12515

D-Arginine and D-ornithine metabolism
1. Ornithine racemase
   Ornithine ⇌ D-ornithinium(1+)  (cytosol)
   Genes: SA31_RS07635 or SA31_RS25370

Oxalate metabolism
1. Oxalate:CoA ligase (AMP-forming), EC 6.2.1.8
   ATP + CoA + H+ + oxalate(2-) ⇌ AMP + oxalyl-CoA + Diphosphate  (cytosol)
   Genes: WP_000153653.1 or SA31_RS21880

Cyanoamino acid metabolism
1. (Z)-phenylacetaldehyde-oxime hydro-lyase
   (Z)-Phenylacetaldehyde oxime ⇌ Benzyl cyanide + H2O  (cytosol)
   Genes: SA31_RS23260 or WP_000197892.1 or SA31_RS17380

Aminophosphonate metabolism
1. phosphonoacetaldehyde hydrolase, EC 3.11.1.1
   H2O + Phosphonoacetaldehyde → Acetaldehyde + phosphate  (cytosol)
   Genes: SA31_RS10850 or WP_001079739.1

CoA catabolism
1. (R)-Pantetheine Amidohydrolase, EC 3.5.1.92
   H2O + pantetheine → cysteaminium + (R)-Pantothenate  (cytosol)
   Genes: SA31_RS20020 or WP_000368450.1
2. ATP:Pantothenate 4-Phosphotransferase, EC 2.7.1.33
   N-[(R)-pantothenoyl]-L-cysteinate + ATP ⇌ N-((R)-4-Phosphopantothenoyl)-L-cysteine + ADP + H+  (cytosol)
   Genes: SA31_RS23460

Lipoate metabolism
1. RE1944, EC 2.3.1.65
   ATP + Lipoate ⇌ lipoyl-AMP(1-) + Diphosphate  (cytosol)
   Genes: SA31_RS24150 or SA31_RS24145

Phosphatidylinositol phosphate metabolism
1. RE3270C
   H2O + 1-phosphatidyl-1D-myo-inositol 3-phosphate(3-) ⇌ 1-phosphatidyl-1D-myo-inositol(1-) + phosphate  (cytosol)
   Genes: WP_000106854.1

Carbon fixation in photosynthetic organisms
1. Sedoheptulose 1,7-bisphosphate 1-phosphohydrolase
   H2O + Sedoheptulose 1,7-bisphosphate → phosphate + Sedoheptulose 7-phosphate  (cytosol)
   Genes: SA31_RS21680

Isoquinoline alkaloid biosynthesis
1. S-Adenosyl-L-methionine:unsaturated-phospholipid methyltransferase
   S-Adenosyl-L-methionine + Phospholipid olefinic fatty acid ⇌ S-Adenosyl-L-homocysteine + H+ + Phospholipid methylene fatty acid  (cytosol)
   Genes: SA31_RS25430

Bile acid synthesis
1. Alcohol Dehydrogenase Bile Acid Biosynthesis
   NAD+ + 5beta-cholestane-3alpha,7alpha,26-triol ⇌ H+ + NADH + 3alpha,7alpha-dihydroxy-5beta-cholestan-26-al  (cytosol)
   Genes: SA31_RS17630 or WP_000152567.1 or SA31_RS26470 or WP_000864936.1 or SA31_RS18545